One subsystem of Listeria_monocytogenes_J0161_FSL_R2_499 (opencobra/cobratoolbox), a genome-scale metabolic model of Listeria monocytogenes J0161: 11 reactions and 13 genes.

reaction | equation | compartment | EC | gene rule | PMID
3-deoxy-D-arabino-heptulosonate 7-phosphate synthetase | Water + Phosphoenolpyruvate + D-Erythrose 4-phosphate -> hydrogenphosphate + 2-Dehydro-3-deoxy-D-arabino-heptonate 7-phosphate | cytosol | 2.5.1.54 | 393130.11.peg.1647 | -
3-dehydroquinate synthase | 2-Dehydro-3-deoxy-D-arabino-heptonate 7-phosphate -> hydrogenphosphate + 3-Dehydroquinate | cytosol | 4.2.3.4 | 393130.11.peg.1975 | -
3-dehydroquinate dehydratase, irreversible | 3-Dehydroquinate -> Water + 3-Dehydroshikimate | cytosol | 4.2.1.10 | 393130.11.peg.527 | -
shikimate dehydrogenase | proton + Nicotinamide adenine dinucleotide phosphate - reduced + 3-Dehydroshikimate <-> Nicotinamide adenine dinucleotide phosphate + Shikimate | cytosol | 1.1.1.25, 1.1.1.282 | (393130.11.peg.526 or 393130.11.peg.2290) or 393130.11.peg.1536 | -
shikimate kinase | ATP + Shikimate -> proton + ADP + Shikimate 5-phosphate | cytosol | 2.7.1.71 | 393130.11.peg.1795 | -
3-phosphoshikimate 1-carboxyvinyltransferase | Phosphoenolpyruvate + Shikimate 5-phosphate <-> hydrogenphosphate + 5-O-(1-Carboxyvinyl)-3-phosphoshikimate | cytosol | 2.5.1.19 | 393130.11.peg.1971 | -
chorismate synthase | 5-O-(1-Carboxyvinyl)-3-phosphoshikimate -> hydrogenphosphate + chorismate | cytosol | 4.2.3.5 | 393130.11.peg.1976 | -
chorismate mutase | chorismate -> Prephenate | cytosol | 5.4.99.5 | 393130.11.peg.1974 or 393130.11.peg.1647 | -
L-arogenate:2-oxoglutarate aminotransferase | Oxaloacetate + L-Arogenate <-> L-aspartate(1-) + Prephenate | cytosol | - | 393130.11.peg.1973 or 393130.11.peg.2430 | -
prephenate dehydratase | proton + Prephenate -> Water + carbon dioxide + keto-phenylpyruvate | cytosol | 4.2.1.51, 4.2.1.91 | 393130.11.peg.1583 | -
phenylalanine transaminase | 2-Oxoglutarate + L-phenylalanine <-> L-glutamate(1-) + keto-phenylpyruvate | cytosol | 2.6.1.1, 2.6.1.5, 2.6.1.57 | 393130.11.peg.1973 and (393130.11.peg.1973 or 393130.11.peg.2430) | -

Genes: 393130.11.peg.1974, 393130.11.peg.1647, 393130.11.peg.1976, 393130.11.peg.1975, 393130.11.peg.527, 393130.11.peg.1973, 393130.11.peg.2430, 393130.11.peg.1583, 393130.11.peg.1971, 393130.11.peg.526, 393130.11.peg.2290, 393130.11.peg.1536, 393130.11.peg.1795

Subsystem: Phenylalanine metabolism